Pathway: D-Amino acid metabolism - Enterobacter sp. N18-03635
KEGG pathway enb00470
Organism: Enterobacter sp. N18-03635 (Prokaryotes > Bacteria > Enterobacteria > Enterobacter)
The steps and any description are KEGG's general ones. This genome's genes are matched to them by orthology.
Class: Metabolism > Metabolism of other amino acids

Reactions
L-Arginine <=> D-Arginine (R00567, EC 5.1.1.10). Catalysed by amino-acid racemase: ELK40_18650.
L-Alanine <=> D-Alanine (R00401, EC 5.1.1.1). Catalysed by alanine racemase: alr (ELK40_13640), alr (ELK40_02285).
D-Alanine => D-Alanyl-D-alanine. ATP + 2 D-Alanine <=> ADP + Orthophosphate + D-Alanyl-D-alanine (R01150, EC 6.3.2.4). Catalysed by D-alanine-D-alanine ligase: ELK40_04315, ELK40_05260.
D-Alanine => O-D-Alanyl-poly(ribitol phosphate). ATP + D-Alanine + Poly(ribitol phosphate) <=> AMP + Diphosphate + O-D-Alanyl-poly(ribitol phosphate) (R02718, EC 6.1.1.13). Catalysed by D-alanine--poly(phosphoribitol) ligase subunit 1: ELK40_08345; D-alanine--poly(phosphoribitol) ligase subunit 2: ELK40_08340.
L-Glutamine <=> D-Glutamine (R00579, EC 5.1.1.10). Catalysed by amino-acid racemase: ELK40_18650.
D-Glutamine => D-Glutamate. D-Glutamine + H2O <=> D-Glutamate + Ammonia (R01579, EC 3.5.1.2). Catalysed by glutaminase: ELK40_11350.
D-Glutamate => UDP-N-acetylmuramoyl-L-alanyl-D-glutamate. ATP + UDP-N-acetylmuramoyl-L-alanine + D-Glutamate <=> ADP + Orthophosphate + UDP-N-acetylmuramoyl-L-alanyl-D-glutamate (R02783, EC 6.3.2.9). Catalysed by UDP-N-acetylmuramoylalanine--D-glutamate ligase: ELK40_04295.
N-Acetyl-D-glutamate <=> N-Acetyl-L-glutamate (R13097, EC 5.1.1.25). Catalysed by L-Ala-D/L-Glu epimerase / N-acetyl-D-glutamate racemase: ELK40_12620.
L-Glutamate <=> D-Glutamate (R00260, EC 5.1.1.3). Catalysed by glutamate racemase: ELK40_21985.
L-Serine <=> D-Serine (R00589, EC 5.1.1.10). Catalysed by amino-acid racemase: ELK40_18650.
D-Serine <=> Pyruvate. D-Serine <=> Pyruvate + Ammonia (R00221, EC 4.3.1.18). Catalysed by D-serine dehydratase: dsdA (ELK40_00810).
L-Ornithine <=> D-Ornithine (R00672, EC 5.1.1.10). Catalysed by amino-acid racemase: ELK40_18650.
D-Phenylalanine => Phenylpyruvate. D-Phenylalanine + H2O + Quinone <=> Phenylpyruvate + Ammonia + Hydroquinone (R01374, EC 1.4.5.1). Catalysed by D-amino-acid dehydrogenase: ELK40_13645.
L-Cysteine <=> D-Cysteine (R00903, EC 5.1.1.10). Catalysed by amino-acid racemase: ELK40_18650.
D-Cysteine => Pyruvate. D-Cysteine + H2O <=> Hydrogen sulfide + Ammonia + Pyruvate (R01874, EC 4.4.1.15). Catalysed by D-cysteine desulfhydrase: ELK40_14345.
LL-2,6-Diaminoheptanedioate <=> meso-2,6-Diaminoheptanedioate (R02735, EC 5.1.1.7). Catalysed by diaminopimelate epimerase: ELK40_21735.
meso-2,6-Diaminoheptanedioate => L-Lysine. meso-2,6-Diaminoheptanedioate <=> L-Lysine + CO2 (R00451, EC 4.1.1.20). Catalysed by diaminopimelate decarboxylase: ELK40_18630.
L-Lysine <=> D-Lysine (R00460, EC 5.1.1.10). Catalysed by amino-acid racemase: ELK40_18650.

Compounds on the reference map, across all species
Pyruvate; L-Glutamate; 2-Oxoglutarate; Oxaloacetate; Glycine; L-Alanine; L-Lysine; L-Aspartate; L-Arginine; L-Glutamine; L-Serine; L-Methionine; L-Ornithine; L-Phenylalanine; Acetaldehyde; L-Cysteine; D-Alanine; Putrescine; L-Histidine; L-Proline; Phenylpyruvate; L-Threonine; D-Glutamate; D-Aspartate; 5-Aminopentanoate; 2,5-Dioxopentanoate; D-Ornithine; N-Acetyl-L-glutamate; LL-2,6-Diaminoheptanedioate; meso-2,6-Diaminoheptanedioate; UDP-N-acetylmuramoyl-L-alanyl-D-glutamate; D-Lysine; D-Serine; D-Proline; D-Arginine; D-Cysteine; D-Glutamine; D-Threonine; D-Methionine; D-Alanyl-D-alanine; 5-Amino-2-oxopentanoic acid; Hydroxyproline; 4-Methylthio-2-oxobutanoic acid; Bacitracin; Cadaverine; D-Lombricine; 5-Oxo-D-proline; D-Phenylalanine; N-Phospho-D-lombricine; 6-Amino-2-oxohexanoate; 2-Amino-4-oxopentanoic acid; cis-4-Hydroxy-D-proline; 1-Pyrroline-2-carboxylate; 5-Guanidino-2-oxopentanoate; 5-D-Glutamyl-D-glutamyl-peptide; (2R,4S)-2,4-Diaminopentanoate; O-D-Alanyl-poly(ribitol phosphate); 1-Pyrroline-4-hydroxy-2-carboxylate; D-Alanyl-alanyl-poly(glycerolphosphate); (2R,5S)-2,5-Diaminohexanoate; N-Acetyl-D-phenylalanine; 2-Amino-5-oxohexanoate; Linatine; 2-Oxo-4-hydroxy-5-aminovalerate; Pyrrole-2-carboxylate; D-Histidine; Staphylopine; (2S)-2-Amino-4-{[(1R)-1-carboxy-2-(1H-imidazol-4-yl)ethyl]amino}butanoate; N-Acetyl-D-glutamate

Related pathways
Glycolysis / Gluconeogenesis; Citrate cycle (TCA cycle); Alanine, aspartate and glutamate metabolism; Glycine, serine and threonine metabolism; Cysteine and methionine metabolism; Lysine biosynthesis; Lysine degradation; Arginine and proline metabolism; Histidine metabolism; Phenylalanine metabolism; Peptidoglycan biosynthesis; Pyruvate metabolism
